One subsystem of 714.700 (emmamglass/ProbioticsAndWomensHealth), a genome-scale metabolic model of Aggregatibacter actinomycetemcomitans: 7 reactions and 10 genes.
The model file names no subsystems; reactions are grouped by the subsystem or pathway that their identifiers have in BiGG, VMH, KEGG or MetaCyc, so a group may be only a fragment of its pathway.
The model names genes by KEGG entries, such as aah:CF65_00279. These are probably homologs, not this organism's own genes.

reaction | equation | compartment | EC | gene rule | PMID
6-Carboxyhexanoyl-Coa:L-Alanine C-Carboxyhexanoyltransferase (Decarboxylating) | Pimeloyl-CoA + L-Alanine + H+ <=> 8-Amino-7-oxononanoate + CoA + CO2 | cytosol | 2.3.1.47 | aah:CF65_00279 | -
7,8-diaminonanoate transaminase | S-Adenosyl-L-methionine + 8-Amino-7-oxononanoate <=> S-Adenosyl-4-methylthio-2-oxobutanoate + 7-8-Diaminononanoate | cytosol | 2.6.1.62 | aao:ANH9381_0343 | -
7,8-Diaminononanoate:carbon-dioxide cyclo-ligase | 7-8-Diaminononanoate + ATP + CO2 => Dethiobiotin + ADP + Phosphate + 3 H+ | cytosol | 6.3.3.3 | sgl:SG1466 or aao:ANH9381_1747 or aao:ANH9381_0339 | -
S-Adenosyl-L-Methionine:Malonyl-Coa O-Methyltransferase | S-Adenosyl-L-methionine + Malonyl-CoA <=> Malonyl-CoA methyl ester + S-Adenosyl-homocysteine | cytosol | 2.1.1.197 | cpau:EHF44_04085 or cbn:CbC4_0593 or aah:CF65_00277 | -
Biotin:CoA ligase (AMP-forming) | BIOT + ATP => Biotinyl-5-AMP + PPi | cytosol | 6.2.1.11, 6.3.4.10, 6.3.4.11 | aat:D11S_0942 | -
Biotinyl-5'-AMP:apo-[carboxylase] ligase (AMP-forming) | Apo-[carboxylase] + Biotinyl-5-AMP <=> AMP + 2 H+ + Holo-[carboxylase] | cytosol | 6.3.4.10, 6.3.4.11, 6.3.4.15 | aat:D11S_0942 | -
Pimelyl-[Acyl-Carrier Protein] Methyl Ester Hydrolase | O-[S-(6-methoxycarbonylhexanoyl)pantetheine-4'-phosphoryl]-L-serine(1-) residue + H2O <=> 7-Hydroxy-7-oxoheptanoyl-[acyl-carrier protein] + Methanol | cytosol | 3.1.1.85 | aao:ANH9381_0341 | -

Subsystem: Biotin metabolism